Squalene and cholesterol synthesis in Streptococcus agalactiae GB00206
Subsystem of AGORA2 Streptococcus agalactiae GB00206, a genome-scale metabolic model of Streptococcus agalactiae GB00206, version 2.01. It holds 7 reactions and 14 genes.

reaction | equation | compartment | EC | gene rule | PMID
(2E,6E)-farnesyl-diphosphate diphosphate-lyase(alpha-farnesene-forming) | Farnesyl diphosphate <-> alpha-Farnesene + Diphosphate | cytosol | - | WP_001269904.1 or SAG0316_RS119290 | -
Hydroxymethylglutaryl CoA reductase (ir) | 2 H+ + Hydroxymethylglutaryl-CoA + 2 NADH -> CoA + (R)-mevalonate + 2 NAD+ | cytosol | 1.1.1.88 | SAG0316_RS112025 | -
Mevalonate Kinase (ATP) Cytosol | ATP + (R)-mevalonate -> (R)-5-phosphonatomevalonate(3-) + ADP + H+ | cytosol | - | (WP_000659719.1 or SAG0316_RS112070) or (SAG0316_RS117595 or WP_000164271.1) | -
Phosphomevalonate Kinase, Cytosol | (R)-5-phosphonatomevalonate(3-) + ATP -> (R)-5-Diphosphomevalonate + ADP | cytosol | - | SAG0316_RS112060 or WP_000241525.1 | -
Diphosphomevalonate Decarboxylase, Cytosol | (R)-5-Diphosphomevalonate + ATP -> ADP + CO2 + Isopentenyl diphosphate + phosphate | cytosol | - | WP_000348821.1 or SAG0316_RS112065 | -
Isopentenyl-Diphosphate D-Isomerase | Isopentenyl diphosphate <-> Dimethylallyl diphosphate | cytosol | 5.3.3.2 | SAG0316_RS112055 | -
Hydroxymethylglutaryl CoA synthase | CoA + H+ + Hydroxymethylglutaryl-CoA <-> Acetoacetyl-CoA + Acetyl-CoA + H2O | cytosol | 2.3.3.10 | WP_001244946.1 or SAG0316_RS112020 | -

Genes: WP_000348821.1, SAG0316_RS112065, WP_001269904.1, SAG0316_RS119290, SAG0316_RS112025, WP_001244946.1, SAG0316_RS112020, SAG0316_RS112055, WP_000659719.1, SAG0316_RS112070, SAG0316_RS117595, WP_000164271.1, SAG0316_RS112060, WP_000241525.1